Ether lipid metabolism in Vibrio vulnificus (strain MO6-24/O)
Subsystem of Path2Models BMID000000141023, a genome-scale metabolic model of Vibrio vulnificus (strain MO6-24/O). It holds 4 reactions and 1 gene.
The model assigns no subsystems; reactions are grouped by the KEGG pathway of their KEGG reaction, so a group may be only a fragment of its pathway. Arrows are two-way because the pipeline did not curate directions.

1. Plasmanylcholine 2-acylhydrolase (MNXR47457_i), EC 3.1.1.4
   1-alkyl-sn-glycero-3-phosphocholine + fatty acid anion <-> 2-acyl-1-alkyl-sn-glycero-3-phosphocholine + H2O  (intracellular)
   Genes: VVMO6_01752
   KEGG R07387

2. Acyl-CoA:1-alkyl-sn-glycero-3-phosphocholine O-acyltransferase (MNXR7814_i), EC 2.3.1.23, 2.3.1.63
   1-alkyl-sn-glycero-3-phosphocholine + acyl-CoA <-> CoA + 2-acyl-1-alkyl-sn-glycero-3-phosphocholine  (intracellular)
   Genes: VVMO6_01752
   KEGG R03438

3. Plasmenylethanolamine 2-acylhydrolase (MNXR36416_i), EC 3.1.1.4
   1-(alk-1-enyl)-sn-glycero-3-phosphoethanolamine + fatty acid anion <-> 1-(alk-1-enyl)-2-acyl-sn-glycero-3-phosphoethanolamine + H2O  (intracellular)
   Genes: VVMO6_01752
   KEGG R07379

4. Acyl-CoA:1-alkenylglycerophosphoethanolamine O-acyltransferase (MNXR26371_i), EC 2.3.1.121
   CoA + 1-(alk-1-enyl)-2-acyl-sn-glycero-3-phosphoethanolamine <-> acyl-CoA + 1-(alk-1-enyl)-sn-glycero-3-phosphoethanolamine  (intracellular)
   Genes: VVMO6_01752
   KEGG R04413